One subsystem of SRR9219922.asm1 (Gibbons-Lab/2021_microbiome_course_data), a genome-scale metabolic model of an organism or community that the file does not name: 19 reactions and 18 genes.
The model file names no subsystems; reactions are grouped by the subsystem or pathway that their identifiers have in BiGG, VMH, KEGG or MetaCyc, so a group may be only a fragment of its pathway.

1. Acetolactate synthase, EC 2.2.1.6
   H+ + 2 Pyruvate -> (S)-2-Acetolactate + CO2  (cytosol)
   Genes: k141_242_4 or k141_249_2 or k141_31_42 or k141_374_18 or (k141_249_2 and k141_31_42) or (k141_249_2 and k141_374_18)

2. Ketol-acid reductoisomerase (2,3-dihydroxy-3-methylbutanoate), EC 1.1.1.383, 1.1.1.86
   (R)-2,3-Dihydroxy-3-methylbutanoate + NADP+ <-> (S)-2-Acetolactate + H+ + NADPH  (cytosol)
   Genes: k141_249_1

3. Dihydroxy-acid dehydratase (2,3-dihydroxy-3-methylbutanoate), EC 4.2.1.9
   (R)-2,3-Dihydroxy-3-methylbutanoate -> 3-Methyl-2-oxobutanoate + H2O  (cytosol)
   Genes: k141_374_19

4. 2-isopropylmalate synthase, EC 2.3.3.13
   3-Methyl-2-oxobutanoate + Acetyl-CoA + H2O -> 3-Carboxy-3-hydroxy-4-methylpentanoate + CoA + H+  (cytosol)
   Genes: k141_408_72

5. 2-isopropylmalate hydratase, EC 4.2.1.33
   2-Isopropylmaleate + H2O <-> 3-Carboxy-3-hydroxy-4-methylpentanoate  (cytosol)
   Genes: k141_63_16 or k141_63_18 or k141_63_19 or (k141_63_16 and k141_63_17) or (k141_63_16 and k141_63_19) or (k141_63_17 and k141_63_18) or (k141_63_18 and k141_63_19)

6. Valine transaminase, EC 2.6.1.42, 2.6.1.6
   2-Oxoglutarate + L-Valine <-> 3-Methyl-2-oxobutanoate + L-Glutamate  (cytosol)
   Genes: k141_371_45

7. Isoleucine transaminase, EC 2.6.1.42
   2-Oxoglutarate + L-Isoleucine <-> (S)-3-Methyl-2-oxopentanoate + L-Glutamate  (cytosol)
   Genes: k141_371_45

8. Leucine transaminase, EC 2.6.1.42, 2.6.1.6, 2.6.1.67
   2-Oxoglutarate + L-Leucine <-> 4-Methyl-2-oxopentanoate + L-Glutamate  (cytosol)
   Genes: k141_371_45

9. IBHH
   2 methylbutyraldehyde + NADH <-> H+ + Isobutanol + NAD+  (cytosol)
   Genes: k141_250_18 or k141_355_46

10. 3-isopropylmalate dehydrogenase, EC 1.1.1.85
   3-Carboxy-2-hydroxy-4-methylpentanoate + NAD+ -> 3-Carboxy-4-methyl-2-oxopentanoate + H+ + NADH  (cytosol)
   Genes: k141_374_20

11. 2-Oxo-4-methyl-3-carboxypentanoate decarboxylation, EC 1.1.1.85
   3-Carboxy-4-methyl-2-oxopentanoate + H+ -> 4-Methyl-2-oxopentanoate + CO2  (cytosol)
   Genes: k141_374_20 (can also be spontaneous)

12. 3-isopropylmalate dehydratase, EC 4.2.1.33
   3-Carboxy-2-hydroxy-4-methylpentanoate <-> 2-Isopropylmaleate + H2O  (cytosol)
   Genes: k141_63_16 or k141_63_18 or k141_63_19 or (k141_63_16 and k141_63_17) or (k141_63_16 and k141_63_19) or (k141_63_17 and k141_63_18) or (k141_63_18 and k141_63_19)

13. Isovaleryl CoA synthetase
   3-Methylbutanoic acid + ATP + CoA -> AMP + Isovaleryl-CoA + Diphosphate  (cytosol)

14. Methylmalonate semialdehyde dehydrogenase, EC 1.2.1.27
   2-Methyl-3-oxopropanoate + CoA + NAD+ -> CO2 + NADH + Propanoyl-CoA  (cytosol)
   Genes: k141_187_14

15. L-threonine deaminase, EC 4.3.1.19
   L-Threonine -> 2-Oxobutanoate + Ammonium  (cytosol)
   Genes: k141_249_2 or k141_31_33 or k141_31_42 or k141_348_8

16. 2-aceto-2-hydroxybutanoate synthase, EC 2.2.1.6
   2-Oxobutanoate + H+ + Pyruvate -> (S)-2-Aceto-2-hydroxybutanoate + CO2  (cytosol)
   Genes: k141_242_4 or k141_249_2 or k141_374_18 or (k141_249_2 and k141_31_42) or (k141_249_2 and k141_374_18)

17. Ketol-acid reductoisomerase (2-Acetolactate), EC 1.1.1.86
   (S)-2-Aceto-2-hydroxybutanoate + H+ + NADPH <-> (R)-2,3-Dihydroxy-3-methylpentanoate + NADP+  (cytosol)
   Genes: k141_249_1

18. Dihydroxy-acid dehydratase (2,3-dihydroxy-3-methylpentanoate), EC 4.2.1.9
   (R)-2,3-Dihydroxy-3-methylpentanoate -> (S)-3-Methyl-2-oxopentanoate + H2O  (cytosol)
   Genes: k141_374_19

19. Isoleucine biosynthesi step i
   2-Oxobutanoate + Hydroxy ethyl Thiamin diphosphate -> (S)-2-Aceto-2-hydroxybutanoate + Thiamine diphosphate  (cytosol)
   Genes: k141_374_18 or (k141_249_2 and k141_31_42)

Genes: k141_242_4, k141_249_2, k141_374_18, k141_31_42, k141_374_19, k141_250_18, k141_355_46, k141_371_45, k141_374_20, k141_63_16, k141_63_18, k141_63_19, k141_63_17, k141_408_72, k141_249_1, k141_187_14, k141_31_33, k141_348_8

Subsystem: Valine, leucine, and isoleucine metabolism